# Cardiolipin Biosynthesis CL(16:0/16:0/i-18:0/19:0) (SMP0664068)

Organism: Rattus norvegicus
Category: Metabolite Pathway / Metabolic
Propagated by homology from SMP0223553

## Summary
Cardiolipin (CL) is an important component of the inner mitochondrial membrane where it constitutes about 20% of the total lipid composition. It is essential for the optimal function of numerous enzymes that are involved in mitochondrial energy metabolism (Wikipedia). Cardiolipin biosynthesis occurs mainly in the mitochondria, but there also exists an alternative synthesis route for CDP-diacylglycerol that takes place in the endoplasmic reticulum. This second route may supplement this pathway. All membrane-localized enzymes are coloured dark green in the image. First, dihydroxyacetone phosphate (or glycerone phosphate) from glycolysis is used by the cytosolic enzyme glycerol-3-phosphate dehydrogenase [NAD(+)] to synthesize sn-glycerol 3-phosphate. Second, the mitochondrial outer membrane enzyme glycerol-3-phosphate acyltransferase esterifies an acyl-group to the sn-1 position of sn-glycerol 3-phosphate to form 1-acyl-sn-glycerol 3-phosphate (lysophosphatidic acid or LPA). Third, the enzyme 1-acyl-sn-glycerol-3-phosphate acyltransferase converts LPA into phosphatidic acid (PA or 1,2-diacyl-sn-glycerol 3-phosphate) by esterifying an acyl-group to the sn-2 position of the glycerol backbone. PA is then transferred to the inner mitochondrial membrane to continue cardiolipin synthesis. Fourth, magnesium-dependent phosphatidate cytidylyltransferase catalyzes the conversion of PA into CDP-diacylglycerol. Fifth, CDP-diacylglycerol--glycerol-3-phosphate 3-phosphatidyltransferase synthesizes phosphatidylglycerophosphate (PGP). Sixth, phosphatidylglycerophosphatase and protein-tyrosine phosphatase dephosphorylates PGP to form phosphatidylglycerol (PG). Last, cardiolipin synthase catalyzes the synthesis of cardiolipin by transferring a phosphatidyl group from a second CDP-diacylglycerol to PG. It requires a divalent metal cation cofactor.

## References
PMID 15057822, PMID 22673903, PMID 15489334, PMID 15632090